A KEGG organism pathway
Organism: Microtus oregoni (creeping vole) (Eukaryotes > Animals > Mammals > Rodents) (part 3 of 3)
Genes are placed on KEGG's reference pathway by orthology. The organism may not use every step.

Further reactions:
- N6-(L-1,3-Dicarboxypropyl)-L-lysine <=> L-Lysine. N6-(L-1,3-Dicarboxypropyl)-L-lysine + NADP+ + H2O <=> L-Lysine + 2-Oxoglutarate + NADPH + H+ (R00716, EC 1.5.1.8). Catalysed by alpha-aminoadipic semialdehyde synthase: Aass.
- L-2-Aminoadipate <=> L-2-Aminoadipate 6-semialdehyde. L-2-Aminoadipate 6-semialdehyde + NAD+ + H2O <=> L-2-Aminoadipate + NADH + H+ (R03102, EC 1.2.1.31). Catalysed by aldehyde dehydrogenase family 7 member A1: 121440676, 121443639.
- L-2-Aminoadipate <=> L-2-Aminoadipate 6-semialdehyde. L-2-Aminoadipate 6-semialdehyde + NADP+ + H2O <=> L-2-Aminoadipate + NADPH + H+ (R03103, EC 1.2.1.31). Catalysed by aldehyde dehydrogenase family 7 member A1: 121440676, 121443639.
- Cephalosporin C <=> (7R)-7-(5-Carboxy-5-oxopentanoyl)aminocephalosporinate. Cephalosporin C + H2O + Oxygen <=> (7R)-7-(5-Carboxy-5-oxopentanoyl)aminocephalosporinate + Ammonia + Hydrogen peroxide (R07400, EC 1.4.3.3). Catalysed by D-amino-acid oxidase: Dao (121446340).
- S-Adenosyl-L-methionine <=> S-Adenosylmethioninamine. S-Adenosyl-L-methionine + H+ <=> S-Adenosylmethioninamine + CO2 (R00178, EC 4.1.1.50). Catalysed by S-adenosylmethionine decarboxylase: Amd1 (121449534).
- L-Arginine <=> Urea + L-Ornithine. L-Arginine + H2O <=> L-Ornithine + Urea (R00551, EC 3.5.3.1). Catalysed by arginase: Arg1 (121449459), Arg2 (121452225).
- L-Arginine <=> L-Citrulline. 2 L-Arginine + 4 Oxygen + 3 NADPH + 3 H+ <=> 2 Nitric oxide + 2 L-Citrulline + 3 NADP+ + 4 H2O (R00557, EC 1.14.13.39). Catalysed by nitric-oxide synthase, brain: Nos1 (121445990); nitric-oxide synthase, inducible: Nos2 (121456433); nitric-oxide synthase, endothelial: Nos3 (121439958).
- L-Arginine <=> Agmatine. L-Arginine <=> Agmatine + CO2 (R00566, EC 4.1.1.19). Catalysed by arginine decarboxylase: Azin2 (121448223).
- Propanoyl-CoA <=> (S)-Methylmalonyl-CoA. ATP + Propanoyl-CoA + HCO3- <=> ADP + Orthophosphate + (S)-Methylmalonyl-CoA (R01859, EC 6.4.1.3). Catalysed by propionyl-CoA carboxylase alpha subunit: Pcca (121462798); propionyl-CoA carboxylase beta subunit: Pccb (121464300).
- Isocitrate <=> Oxalosuccinate. Isocitrate + NADP+ <=> Oxalosuccinate + NADPH + H+ (R01899, EC 1.1.1.42). Catalysed by isocitrate dehydrogenase: Idh1 (121433530), Idh2 (121450582).
- Oxalosuccinate <=> 2-Oxoglutarate. Oxalosuccinate <=> 2-Oxoglutarate + CO2 (R00268, EC 1.1.1.42). Catalysed by isocitrate dehydrogenase: Idh1, Idh2.
- (S)-Malate <=> Fumarate. (S)-Malate <=> Fumarate + H2O (R01082, EC 4.2.1.2). Catalysed by fumarate hydratase, class II: Fh (121435777).
- D-Glucose 1-phosphate <=> alpha-D-Glucose 6-phosphate (R00959, EC 5.4.2.2). Catalysed by phosphoglucomutase: Pgm1 (121448140); phosphoglucomutase / phosphopentomutase: Pgm2 (121460811).
- alpha-D-Glucose 6-phosphate <=> beta-D-Glucose 6-phosphate (R02739, EC 5.3.1.9). Catalysed by glucose-6-phosphate isomerase: Gpi (121449141), 121465541.
- beta-D-Glucose 6-phosphate <=> D-Glucono-1,5-lactone 6-phosphate. beta-D-Glucose 6-phosphate + NADP+ <=> D-Glucono-1,5-lactone 6-phosphate + NADPH + H+ (R02736, EC 1.1.1.363, 1.1.1.49). Catalysed by glucose-6-phosphate 1-dehydrogenase: 121437197, 121440263; hexose-6-phosphate dehydrogenase: 121441804, 121448395.
- D-Glucono-1,5-lactone 6-phosphate <=> 6-Phospho-D-gluconate. D-Glucono-1,5-lactone 6-phosphate + H2O <=> 6-Phospho-D-gluconate (R02035, EC 3.1.1.31). Catalysed by 6-phosphogluconolactonase: Pgls (121462794); hexose-6-phosphate dehydrogenase: 121441804, 121448395.
- 6-Phospho-D-gluconate <=> D-Ribulose 5-phosphate. 6-Phospho-D-gluconate + NADP+ <=> D-Ribulose 5-phosphate + CO2 + NADPH + H+ (R01528, EC 1.1.1.44). Catalysed by 6-phosphogluconate dehydrogenase: 121441741, 121447944.
- 6-Phospho-D-gluconate <=> D-Ribulose 5-phosphate. 6-Phospho-D-gluconate + NAD+ <=> D-Ribulose 5-phosphate + CO2 + NADH + H+ (R10221, EC 1.1.1.343). Catalysed by 6-phosphogluconate dehydrogenase: 121441741, 121447944.
- beta-D-Glucose 6-phosphate <=> D-Glucono-1,5-lactone 6-phosphate. beta-D-Glucose 6-phosphate + NAD+ <=> D-Glucono-1,5-lactone 6-phosphate + NADH + H+ (R10907, EC 1.1.1.363). Catalysed by glucose-6-phosphate 1-dehydrogenase: 121437197, 121440263.
- alpha-D-Glucose 6-phosphate <=> beta-D-Fructose 6-phosphate (R02740, EC 5.3.1.9). Catalysed by glucose-6-phosphate isomerase: Gpi, 121465541.
- alpha-D-Glucose 6-phosphate <=> D-Fructose 6-phosphate (R13199, EC 5.3.1.9). Catalysed by glucose-6-phosphate isomerase: Gpi, 121465541.
- D-Glucose 1-phosphate <=> D-Glucose 6-phosphate (R08639, EC 5.4.2.2). Catalysed by phosphoglucomutase: Pgm1.
- D-Glucose 6-phosphate <=> D-Glucose. ATP + D-Glucose <=> ADP + D-Glucose 6-phosphate (R00299, EC 2.7.1.1, 2.7.1.2). Catalysed by hexokinase: Hk2 (121435398), Hk1 (121450606), Hkdc1 (121450966), Hk3 (121453383); glucokinase: Gck (121459576).
- D-Glucono-1,5-lactone <=> D-Gluconic acid. D-Glucono-1,5-lactone + H2O <=> D-Gluconic acid (R01519, EC 3.1.1.17). Catalysed by gluconolactonase: 121443691, 121443705, 121443740, 121443742.
- D-Gluconic acid <=> 6-Phospho-D-gluconate. ATP + D-Gluconic acid <=> ADP + 6-Phospho-D-gluconate (R01737, EC 2.7.1.12). Catalysed by gluconokinase: 121443913, 121453620.
- D-Glucose 6-phosphate <=> D-Glucose. D-Glucose 6-phosphate + H2O <=> D-Glucose + Orthophosphate (R00303, EC 3.1.3.9). Catalysed by glucose-6-phosphatase: G6pc3 (121435992), G6pc1 (121442435).
- D-Glucose 6-phosphate <=> D-Fructose 6-phosphate (R00771, EC 5.3.1.9). Catalysed by glucose-6-phosphate isomerase: Gpi, 121465541.
- D-Glucose 6-phosphate <=> 1D-myo-Inositol 3-phosphate (R07324, EC 5.5.1.4). Catalysed by myo-inositol-1-phosphate synthase: Isyna1 (121462793).
- 1D-myo-Inositol 3-phosphate <=> myo-Inositol. 1D-myo-Inositol 3-phosphate + H2O <=> myo-Inositol + Orthophosphate (R01187, EC 3.1.3.25). Catalysed by myo-inositol-1(or 4)-monophosphatase: 121432477, Impa2 (121438850), Impa1 (121458470).
- Starch <=> D-Glucose 1-phosphate. Starch + Orthophosphate <=> Amylose + D-Glucose 1-phosphate (R02111, EC 2.4.1.1). Catalysed by glycogen phosphorylase: Pygl (121452461), Pygm (121454032), Pygb (121460263); glycogen debranching enzyme: Agl (121448373).
- Starch <=> Maltose + Dextrin. Starch <=> Dextrin + Maltose (R02112, EC 3.2.1.1). Catalysed by alpha-amylase: 121445944, 121445999, 121446002, 121457503.
- Maltodextrin <=> Maltose. Maltodextrin + H2O <=> Maltose (R11262, EC 3.2.1.1). Catalysed by alpha-amylase: 121445944, 121445999, 121446002, 121457503.
- alpha,alpha-Trehalose <=> D-Glucose. alpha,alpha-Trehalose + H2O <=> 2 D-Glucose (R00010, EC 3.2.1.28). Catalysed by alpha,alpha-trehalase: Treh (121438373).
- Succinate <=> Succinyl-CoA. GTP + Succinate + CoA <=> GDP + Orthophosphate + Succinyl-CoA (R00432, EC 6.2.1.4). Catalysed by succinyl-CoA synthetase alpha subunit: Suclg1 (121437075); succinyl-CoA synthetase beta subunit: Suclg2 (121439370), Sucla2 (121464612).
- Succinate <=> Succinyl-CoA. ITP + Succinate + CoA <=> IDP + Orthophosphate + Succinyl-CoA (R00727, EC 6.2.1.4). Catalysed by succinyl-CoA synthetase alpha subunit: Suclg1; succinyl-CoA synthetase beta subunit: Suclg2, Sucla2.
- Succinate <=> Fumarate. Quinone + Succinate <=> Hydroquinone + Fumarate (R02164, EC 1.3.5.1). Catalysed by succinate dehydrogenase (ubiquinone) flavoprotein subunit: Sdha (121433679); succinate dehydrogenase (ubiquinone) iron-sulfur subunit: Sdhb (121448291); succinate dehydrogenase (ubiquinone) cytochrome b560 subunit: 121442082, 121455251; succinate dehydrogenase (ubiquinone) membrane anchor subunit: Sdhd (121438209).
- L-Threonine <=> Glycine. L-Threonine <=> Glycine + Acetaldehyde (R00751, EC 4.1.2.48). Catalysed by threonine aldolase: 121436203.
- L-Threonine <=> 2-Oxobutanoate. L-Threonine <=> 2-Oxobutanoate + Ammonia (R00996, EC 4.3.1.19). Catalysed by L-serine/L-threonine ammonia-lyase: Sdsl, Sds.
- Aminofructose 6-phosphate <=> Iminoerythrose 4-phosphate. Aminofructose 6-phosphate + D-Ribose 5-phosphate <=> Iminoerythrose 4-phosphate + Sedoheptulose 7-phosphate (R06590, EC 2.2.1.1). Catalysed by transketolase: Tkt, Tktl2.
- Cadaverine <=> 5-Aminopentanal. Cadaverine + H2O + Oxygen <=> 5-Aminopentanal + Ammonia + Hydrogen peroxide (R06740, EC 1.4.3.21). Catalysed by primary-amine oxidase: Aoc3, 121442502, 121442506.
- AMP <=> ADP. ADP + H2O <=> AMP + Orthophosphate (R00122, EC 3.6.1.5). Catalysed by apyrase: Entpd1, Entpd8, Entpd3.
- AMP <=> ADP. ATP + AMP <=> 2 ADP (R00127, EC 2.7.4.3). Catalysed by adenylate kinase: Ak7 (121434431), Ak2 (121448432), Ak4 (121448680), Ak5 (121449301), 121459916, Ak8 (121462961), Ak1 (121463070); adenylate kinase: 121433563, 121433657, Ak6 (121455662); adenylate/nucleoside-diphosphate kinase: Ak9.
- AMP <=> IMP. AMP + H2O <=> IMP + Ammonia (R00181, EC 3.5.4.6). Catalysed by AMP deaminase: Ampd1 (121437983), 121437994, Ampd2 (121450746), Ampd3 (121457606).
- IMP <=> 1-(5'-Phosphoribosyl)-5-formamido-4-imidazolecarboxamide. IMP + H2O <=> 1-(5'-Phosphoribosyl)-5-formamido-4-imidazolecarboxamide (R01127, EC 3.5.4.10). Catalysed by phosphoribosylaminoimidazolecarboxamide formyltransferase / IMP cyclohydrolase: Atic (121433433), 121434445.
- IMP <=> Xanthosine 5'-phosphate. IMP + NAD+ + H2O <=> Xanthosine 5'-phosphate + NADH + H+ (R01130, EC 1.1.1.205). Catalysed by IMP dehydrogenase: Impdh1 (121463505), Impdh2 (121464414).
- Xanthosine 5'-phosphate <=> Xanthine. Xanthosine 5'-phosphate + Diphosphate <=> Xanthine + 5-Phospho-alpha-D-ribose 1-diphosphate (R02142, EC 2.4.2.8). Catalysed by hypoxanthine phosphoribosyltransferase: 121437399, 121437529.
- Xanthosine 5'-phosphate <=> Xanthosine. Xanthosine 5'-phosphate + H2O <=> Xanthosine + Orthophosphate (R02719, EC 3.1.3.5). Catalysed by 5'-nucleotidase: Nt5c (121435971), Nt5c1b (121438930), Nt5c1a (121447925), Nt5c2 (121453896), Nt5m (121456912); 5'-nucleotidase: Nt5e (121444762).
- Xanthosine <=> Xanthine. Xanthosine + Orthophosphate <=> Xanthine + alpha-D-Ribose 1-phosphate (R02297, EC 2.4.2.1). Catalysed by purine-nucleoside phosphorylase: Pnp (121438657).
- AMP <=> ADP. Nucleoside triphosphate + AMP <=> NDP + ADP (R00333, EC 2.7.4.10). Catalysed by nucleoside-triphosphate--adenylate kinase: Ak3 (121453933).
- L-Asparagine <=> L-Aspartate. L-Asparagine + H2O <=> L-Aspartate + Ammonia (R00485, EC 3.5.1.1). Catalysed by L-asparaginase / beta-aspartyl-peptidase: Asrgl1 (121454768).
- Sulfate <=> Adenylyl sulfate. ATP + Sulfate <=> Diphosphate + Adenylyl sulfate (R00529, EC 2.7.7.4). Catalysed by 3'-phosphoadenosine 5'-phosphosulfate synthase: Papss1 (121446501), Papss2 (121454480).
- L-Asparagine <=> L-Aspartate. ATP + L-Aspartate + L-Glutamine + H2O <=> AMP + Diphosphate + L-Asparagine + L-Glutamate (R00578, EC 6.3.5.4). Catalysed by asparagine synthase (glutamine-hydrolysing): 121451764, Asns (121463498).
- N-Acetylornithine <=> L-Ornithine. N-Acetylornithine + H2O <=> Acetate + L-Ornithine (R00669, EC 3.5.1.14). Catalysed by aminoacylase: Acy1 (121464220).
- (S)-Lactate <=> Pyruvate. (S)-Lactate + NAD+ <=> Pyruvate + NADH + H+ (R00703, EC 1.1.1.27). Catalysed by L-lactate dehydrogenase: 121437998, 121438066, Ldhb (121440620), 121447308, 121457085, Ldhal6b (121466437).
- Ethanol <=> Acetaldehyde. Ethanol + NADP+ <=> Acetaldehyde + NADPH + H+ (R00746, EC 1.1.1.2). Catalysed by alcohol dehydrogenase (NADP+): Akr1a1 (121448154).
- Ethanol <=> Acetaldehyde. Ethanol + NAD+ <=> Acetaldehyde + NADH + H+ (R00754, EC 1.1.1.1). Catalysed by S-(hydroxymethyl)glutathione dehydrogenase / alcohol dehydrogenase: 121446608; alcohol dehydrogenase 1/7: 121445963, 121446657, 121446978, 121446988, 121450079; alcohol dehydrogenase 6: 121450022.
- 5-Phosphoribosylamine <=> 5-Phospho-alpha-D-ribose 1-diphosphate. 5-Phosphoribosylamine + Diphosphate + L-Glutamate <=> L-Glutamine + 5-Phospho-alpha-D-ribose 1-diphosphate + H2O (R01072, EC 2.4.2.14). Catalysed by amidophosphoribosyltransferase: 121460625, Ppat (121460626).
- L-Leucine <=> 4-Methyl-2-oxopentanoate. L-Leucine + 2-Oxoglutarate <=> 4-Methyl-2-oxopentanoate + L-Glutamate (R01090, EC 2.6.1.42). Catalysed by branched-chain amino acid aminotransferase: Bcat1, Bcat2.
- Butanoyl-CoA <=> Crotonoyl-CoA. Butanoyl-CoA + FAD <=> FADH2 + Crotonoyl-CoA (R01175, EC 1.3.3.6, 1.3.8.1, 1.3.8.7). Catalysed by acyl-CoA oxidase: Acox1, Acox3, 121459393; butyryl-CoA dehydrogenase: Acads (121444654); acyl-CoA dehydrogenase: Acadm (121446753); short-chain 2-methylacyl-CoA dehydrogenase: Acadsb (121457580).
- alpha-D-Glucose <=> beta-D-Glucose (R01602, EC 5.1.3.3). Catalysed by aldose 1-epimerase: Galm (121433084).
- beta-D-Glucose <=> beta-D-Glucose 6-phosphate. ATP + beta-D-Glucose <=> ADP + beta-D-Glucose 6-phosphate (R01600, EC 2.7.1.1, 2.7.1.2). Catalysed by hexokinase: Hk2, Hk1, Hkdc1, Hk3; glucokinase: Gck.
- beta-D-Glucose <=> beta-D-Glucose 6-phosphate. beta-D-Glucose + ADP <=> beta-D-Glucose 6-phosphate + AMP (R09086, EC 2.7.1.147). Catalysed by ADP-dependent glucokinase: Adpgk (121466226).
- alpha-D-Glucose <=> alpha-D-Glucose 6-phosphate. ATP + alpha-D-Glucose <=> ADP + alpha-D-Glucose 6-phosphate (R01786, EC 2.7.1.1, 2.7.1.2). Catalysed by hexokinase: Hk2, Hk1, Hkdc1, Hk3; glucokinase: Gck.
- (S)-3-Hydroxybutanoyl-CoA <=> Acetoacetyl-CoA. (S)-3-Hydroxybutanoyl-CoA + NAD+ <=> Acetoacetyl-CoA + NADH + H+ (R01975, EC 1.1.1.35). Catalysed by 3-hydroxyacyl-CoA dehydrogenase: Hadh (121450668); enoyl-CoA hydratase / 3-hydroxyacyl-CoA dehydrogenase / 3,2-trans-enoyl-CoA isomerase: Ehhadh (121465101).
- 2-Hexaprenyl-3-methyl-5-hydroxy-6-methoxy-1,4-benzoquinone <=> Ubiquinone-6. 2-Hexaprenyl-3-methyl-5-hydroxy-6-methoxy-1,4-benzoquinone + S-Adenosyl-L-methionine <=> Ubiquinone-6 + S-Adenosyl-L-homocysteine (R02175, EC 2.1.1.64). Catalysed by polyprenyldihydroxybenzoate methyltransferase / 3-demethylubiquinol 3-O-methyltransferase: Coq3.
- Bilirubin <=> Bilirubin beta-diglucuronide. 2 UDP-glucuronate + Bilirubin <=> 2 UDP + Bilirubin beta-diglucuronide (R02389, EC 2.4.1.17). Catalysed by glucuronosyltransferase: 121446879, 121446881, 121447020, 121447314, 121447552, 121447554, 121447555, 121460674, 121460703, 121460704, 121460705, 121460706, 121460707, 121460722, 121460723, 121460730, 121460734, 121460735, 121460758, 121460764, 121460803, 121460818, 121460879, 121460913.
- Bilirubin beta-diglucuronide <=> D-Urobilinogen. Bilirubin beta-diglucuronide + 2 H2O + 3 Reduced acceptor <=> D-Urobilinogen + 2 D-Glucuronate + 3 Acceptor (R04979, EC 3.2.1.31). Catalysed by beta-glucuronidase: Gusb (121446580).
- Bilirubin <=> Biliverdin. Bilirubin + NAD+ <=> Biliverdin + NADH + H+ (R02391, EC 1.3.1.24). Catalysed by biliverdin reductase / flavin reductase: Blvrb (121449703), 121453592.
- Bilirubin <=> Biliverdin. Bilirubin + NADP+ <=> Biliverdin + NADPH + H+ (R02393, EC 1.3.1.24). Catalysed by biliverdin reductase / flavin reductase: Blvrb, 121453592.
- Prunasin <=> Mandelonitrile. Prunasin + H2O <=> Mandelonitrile + D-Glucose (R02558, EC 3.2.1.21). Catalysed by beta-glucosidase: 121442289.
- Long-chain acyl-CoA <=> Long-chain fatty acid. Long-chain acyl-CoA + H2O <=> Long-chain fatty acid + CoA (R09450, EC 3.1.2.2). Catalysed by acyl-coenzyme A thioesterase 1/2/4: 121452325, 121452398; acyl-coenzyme A thioesterase THEM4: 121437929; acyl-coenzyme A thioesterase 7: Acot7 (121448036); acyl-coenzyme A thioesterase THEM5: 121437732.
- Long-chain acyl-CoA <=> Long-chain alcohol. Long-chain acyl-CoA + 2 NADPH + 2 H+ <=> Long-chain alcohol + 2 NADP+ + CoA (R10104, EC 1.2.1.84). Catalysed by alcohol-forming fatty acyl-CoA reductase: Far2 (121439119), Far1 (121457561).
- Prunasin <=> Amygdalin. Prunasin + D-Glucose <=> Amygdalin + H2O (R02985, EC 3.2.1.21). Catalysed by beta-glucosidase: 121442289.
- (S)-3-Hydroxybutanoyl-CoA <=> Crotonoyl-CoA. (S)-3-Hydroxybutanoyl-CoA <=> Crotonoyl-CoA + H2O (R03026, EC 4.2.1.17). Catalysed by enoyl-CoA hydratase: Echs1 (121457562); enoyl-CoA hydratase / 3-hydroxyacyl-CoA dehydrogenase / 3,2-trans-enoyl-CoA isomerase: Ehhadh; enoyl-CoA hydratase / long-chain 3-hydroxyacyl-CoA dehydrogenase: 121439589, 121439637.
- (S)-2-Methylbutanoyl-CoA <=> 2-Methylbut-2-enoyl-CoA. (S)-2-Methylbutanoyl-CoA + Acceptor <=> 2-Methylbut-2-enoyl-CoA + Reduced acceptor (R03172, EC 1.3.8.1, 1.3.8.5, 1.3.8.7). Catalysed by butyryl-CoA dehydrogenase: Acads; acyl-CoA dehydrogenase: Acadm; short-chain 2-methylacyl-CoA dehydrogenase: Acadsb.
- Links (S)-2-Methylbutanoyl-CoA and CoA. (S)-2-Methylbutanoyl-CoA + Enzyme N6-(dihydrolipoyl)lysine <=> CoA + [Dihydrolipoyllysine-residue (2-methylpropanoyl)transferase] S-(2-methylbutanoyl)dihydrolipoyllysine (R03174, EC 2.3.1.168). Catalysed by 2-oxoisovalerate dehydrogenase E2 component (dihydrolipoyl transacylase): Dbt (121453345).
- Lathosterol <=> 5alpha-Cholest-8-en-3beta-ol (R03353, EC 5.3.3.5). Catalysed by cholestenol Delta-isomerase: 121442536.
- Calcidiol <=> Vitamin D3. Calcidiol + [Oxidized NADPH---hemoprotein reductase] + H2O <=> Vitamin D3 + [Reduced NADPH---hemoprotein reductase] + Oxygen (R03611, EC 1.14.14.24). Catalysed by vitamin D 25-hydroxylase: 121457797.
- 5-Phosphoribosylamine <=> 5'-Phosphoribosylglycinamide. ATP + 5-Phosphoribosylamine + Glycine <=> ADP + Orthophosphate + 5'-Phosphoribosylglycinamide (R04144, EC 6.3.4.13). Catalysed by phosphoribosylamine--glycine ligase / phosphoribosylglycinamide formyltransferase / phosphoribosylformylglycinamidine cyclo-ligase: 121444517, Gart (121461903).
- 5'-Phosphoribosylglycinamide <=> 5'-Phosphoribosyl-N-formylglycinamide. 10-Formyltetrahydrofolate + 5'-Phosphoribosylglycinamide <=> Tetrahydrofolate + 5'-Phosphoribosyl-N-formylglycinamide (R04325, EC 2.1.2.2). Catalysed by phosphoribosylamine--glycine ligase / phosphoribosylglycinamide formyltransferase / phosphoribosylformylglycinamidine cyclo-ligase: 121444517, Gart.
- 5'-Phosphoribosyl-N-formylglycinamide <=> 2-(Formamido)-N1-(5'-phosphoribosyl)acetamidine. ATP + 5'-Phosphoribosyl-N-formylglycinamide + L-Glutamine + H2O <=> ADP + Orthophosphate + 2-(Formamido)-N1-(5'-phosphoribosyl)acetamidine + L-Glutamate (R04463, EC 6.3.5.3). Catalysed by phosphoribosylformylglycinamidine synthase: Pfas (121457052).
- 2-(Formamido)-N1-(5'-phosphoribosyl)acetamidine <=> Aminoimidazole ribotide. ATP + 2-(Formamido)-N1-(5'-phosphoribosyl)acetamidine <=> ADP + Orthophosphate + Aminoimidazole ribotide (R04208, EC 6.3.3.1). Catalysed by phosphoribosylamine--glycine ligase / phosphoribosylglycinamide formyltransferase / phosphoribosylformylglycinamidine cyclo-ligase: 121444517, Gart.
- 1-(5-Phospho-D-ribosyl)-5-amino-4-imidazolecarboxylate <=> Aminoimidazole ribotide. 1-(5-Phospho-D-ribosyl)-5-amino-4-imidazolecarboxylate <=> Aminoimidazole ribotide + CO2 (R04209, EC 4.1.1.21). Catalysed by phosphoribosylaminoimidazole carboxylase / phosphoribosylaminoimidazole-succinocarboxamide synthase: 121432328, Paics (121460627).
- 1-(5-Phospho-D-ribosyl)-5-amino-4-imidazolecarboxylate <=> 1-(5'-Phosphoribosyl)-5-amino-4-(N-succinocarboxamide)-imidazole. ATP + 1-(5-Phospho-D-ribosyl)-5-amino-4-imidazolecarboxylate + L-Aspartate <=> ADP + Orthophosphate + 1-(5'-Phosphoribosyl)-5-amino-4-(N-succinocarboxamide)-imidazole (R04591, EC 6.3.2.6). Catalysed by phosphoribosylaminoimidazole carboxylase / phosphoribosylaminoimidazole-succinocarboxamide synthase: 121432328, Paics.
- 1-(5'-Phosphoribosyl)-5-amino-4-(N-succinocarboxamide)-imidazole <=> 1-(5'-Phosphoribosyl)-5-amino-4-imidazolecarboxamide. 1-(5'-Phosphoribosyl)-5-amino-4-(N-succinocarboxamide)-imidazole <=> Fumarate + 1-(5'-Phosphoribosyl)-5-amino-4-imidazolecarboxamide (R04559, EC 4.3.2.2). Catalysed by adenylosuccinate lyase: Adsl (121461377).
- 1-(5'-Phosphoribosyl)-5-amino-4-imidazolecarboxamide <=> 1-(5'-Phosphoribosyl)-5-formamido-4-imidazolecarboxamide. 10-Formyltetrahydrofolate + 1-(5'-Phosphoribosyl)-5-amino-4-imidazolecarboxamide <=> Tetrahydrofolate + 1-(5'-Phosphoribosyl)-5-formamido-4-imidazolecarboxamide (R04560, EC 2.1.2.3). Catalysed by phosphoribosylaminoimidazolecarboxamide formyltransferase / IMP cyclohydrolase: Atic, 121434445.
- (2S,3S)-3-Hydroxy-2-methylbutanoyl-CoA <=> 2-Methylacetoacetyl-CoA. (2S,3S)-3-Hydroxy-2-methylbutanoyl-CoA + NAD+ <=> 2-Methylacetoacetyl-CoA + NADH + H+ (R04203, EC 1.1.1.178, 1.1.1.35). Catalysed by 3-hydroxyacyl-CoA dehydrogenase: Hadh; enoyl-CoA hydratase / 3-hydroxyacyl-CoA dehydrogenase / 3,2-trans-enoyl-CoA isomerase: Ehhadh; 3-hydroxyacyl-CoA dehydrogenase / 3-hydroxy-2-methylbutyryl-CoA dehydrogenase: 121443092, Hsd17b10 (121445568).
- (2S,3S)-3-Hydroxy-2-methylbutanoyl-CoA <=> 2-Methylbut-2-enoyl-CoA. (2S,3S)-3-Hydroxy-2-methylbutanoyl-CoA <=> 2-Methylbut-2-enoyl-CoA + H2O (R04204, EC 4.2.1.17). Catalysed by enoyl-CoA hydratase: Echs1; enoyl-CoA hydratase / 3-hydroxyacyl-CoA dehydrogenase / 3,2-trans-enoyl-CoA isomerase: Ehhadh; enoyl-CoA hydratase / long-chain 3-hydroxyacyl-CoA dehydrogenase: 121439589, 121439637.
- Lathosterol <=> 7-Dehydrocholesterol. Lathosterol + 2 Ferrocytochrome b5 + Oxygen + 2 H+ <=> 7-Dehydrocholesterol + 2 Ferricytochrome b5 + 2 H2O (R07215, EC 1.14.19.20). Catalysed by Delta7-sterol 5-desaturase: Sc5d.
- 1,7-Dimethylxanthine <=> Caffeine. Caffeine + NADPH + Oxygen + H+ <=> 1,7-Dimethylxanthine + NADP+ + Formaldehyde + H2O (R07939, EC 1.14.14.1). Catalysed by cytochrome P450 family 1 subfamily A2: 121445350, 121445351, 121445352.
- 1,7-Dimethylxanthine <=> 1,7-Dimethyluric acid. 1,7-Dimethylxanthine + Oxygen + H2O <=> 1,7-Dimethyluric acid + Hydrogen peroxide (R07977, EC 1.17.3.2). Catalysed by xanthine dehydrogenase/oxidase: Xdh (121432880).
- alpha-D-Glucose <=> alpha-D-Glucose 6-phosphate. alpha-D-Glucose + ADP <=> alpha-D-Glucose 6-phosphate + AMP (R09085, EC 2.7.1.147). Catalysed by ADP-dependent glucokinase: Adpgk.
- Very-long-chain (3R)-3-hydroxyacyl-CoA <=> Very-long-chain 3-oxoacyl-CoA. Very-long-chain (3R)-3-hydroxyacyl-CoA + NADP+ <=> Very-long-chain 3-oxoacyl-CoA + NADPH + H+ (R10826, EC 1.1.1.330). Catalysed by 17beta-estradiol 17-dehydrogenase / very-long-chain 3-oxoacyl-CoA reductase: Hsd17b12 (121440572).
- Very-long-chain (3R)-3-hydroxyacyl-CoA <=> Very-long-chain trans-2,3-dehydroacyl-CoA. Very-long-chain (3R)-3-hydroxyacyl-CoA <=> Very-long-chain trans-2,3-dehydroacyl-CoA + H2O (R10827, EC 4.2.1.134). Catalysed by very-long-chain (3R)-3-hydroxyacyl-CoA dehydratase: Hacd1 (121432642), Hacd4 (121448039), Hacd2 (121461820), Hacd3 (121466063).
- Very-long-chain trans-2,3-dehydroacyl-CoA <=> Very-long-chain acyl-CoA. Very-long-chain acyl-CoA + NADP+ <=> Very-long-chain trans-2,3-dehydroacyl-CoA + NADPH + H+ (R10828, EC 1.3.1.93). Catalysed by very-long-chain enoyl-CoA reductase: Tecr (121455891).
- UDP-glucose <=> D-Glucose 1-phosphate. UDP-glucose + H2O <=> UMP + D-Glucose 1-phosphate (R00287, EC 3.6.1.9). Catalysed by ectonucleotide pyrophosphatase/phosphodiesterase family member 1/3: Enpp3 (121449458), Enpp1 (121450052).
- UDP-glucose <=> D-Glucose 1-phosphate. UTP + D-Glucose 1-phosphate <=> Diphosphate + UDP-glucose (R00289, EC 2.7.7.9). Catalysed by UTP--glucose-1-phosphate uridylyltransferase: Ugp2 (121459243).
- UDP-glucose <=> Amylose. UDP-glucose + Amylose <=> UDP + Amylose (R00292, EC 2.4.1.11). Catalysed by glycogen synthase: Gys2 (121437846), Gys1 (121449491); glycogenin: Gyg1 (121452992).
- D-Fructose <=> D-Fructose 6-phosphate. ATP + D-Fructose <=> ADP + D-Fructose 6-phosphate (R00760, EC 2.7.1.1). Catalysed by hexokinase: Hk2, Hk1, Hkdc1, Hk3.
- Sucrose <=> D-Fructose. Sucrose + H2O <=> D-Fructose + D-Glucose (R00801, EC 3.2.1.10, 3.2.1.20, 3.2.1.48). Catalysed by sucrase-isomaltase: Si (121452871); maltase-glucoamylase: Mgam (121435540), Mgam2 (121435541); lysosomal alpha-glucosidase: Gaa (121436163); neutral alpha-glucosidase C: Ganc (121465561).
- (S)-3-Methyl-2-oxopentanoic acid + Enzyme N6-(lipoyl)lysine <=> [Dihydrolipoyllysine-residue (2-methylpropanoyl)transferase] S-(2-methylbutanoyl)dihydrolipoyllysine + CO2 (R04225, EC 1.2.4.4). Catalysed by 2-oxoisovalerate dehydrogenase E1 component subunit alpha: Bckdha (121449405); 2-oxoisovalerate dehydrogenase E1 component subunit beta: Bckdhb (121466103).
- Episterol + 2 Ferrocytochrome b5 + Oxygen + 2 H+ <=> 5,7,24(28)-Ergostatrienol + 2 Ferricytochrome b5 + 2 H2O (R07505). Catalysed by Delta7-sterol 5-desaturase: Sc5d.
- Enzyme N6-(dihydrolipoyl)lysine + NAD+ <=> Enzyme N6-(lipoyl)lysine + NADH + H+ (R07618, EC 1.8.1.4). Catalysed by dihydrolipoyl dehydrogenase: Dld.

Other genes on the map:
- Pdhx (121465881): dihydrolipoamide dehydrogenase-binding protein of pyruvate dehydrogenase complex [K13997]
- 121441984: Golgi-resident PAP phosphatase [K15759; EC 3.1.3.7]
- Bpnt2 (121451462): Golgi-resident PAP phosphatase [K15759; EC 3.1.3.7]

The pathway described above: Biosynthesis of secondary metabolites - Microtus oregoni (creeping vole)
KEGG pathway morg01110

Modules complete in this genome:
- C10-C20 isoprenoid biosynthesis, non-plant eukaryotes (M00367)
- C5 isoprenoid biosynthesis, mevalonate pathway (M00095)
- Heme biosynthesis, animals and fungi, glycine => heme (M00868)
